One subsystem of AGORA2 Escherichia coli H591, a genome-scale metabolic model of Escherichia coli H591, version 2.01: 18 reactions and 10 genes.

reaction | equation | compartment | EC | gene rule | PMID
Hydrolysis of L-alanyl-L-aspartate | L-alanyl-L-aspartate + H2O <=> L-alanine + L-aspartate | cytosol | 3.4.11.23 | (WP_001018194.1 or ECPG_RS00260) or ECPG_RS01860 or ECPG_RS11270 or ECPG_RS18590 or ECPG_RS22180 or ECPG_RS19300 or (WP_000133582.1 or ECPG_RS10630) or (ECPG_RS19300 or ECPG_RS01700) | -
Hydrolysis of L-alanyl-L-glutamine | L-alanyl-L-glutamine + H2O <=> L-alanine + L-glutamine | cytosol | 3.4.11.23 | (ECPG_RS00260 or WP_001018194.1) or ECPG_RS01860 or ECPG_RS11270 or ECPG_RS18590 or ECPG_RS22180 or ECPG_RS19300 or (WP_000133582.1 or ECPG_RS10630) or (ECPG_RS19300 or ECPG_RS01700) | -
Hydrolysis of L-alanyl-L-glutamate | L-alanyl-L-glutamate + H2O <=> L-alanine + L-glutamate | cytosol | 3.4.11.23 | (ECPG_RS00260 or WP_001018194.1) or ECPG_RS01860 or ECPG_RS11270 or ECPG_RS18590 or ECPG_RS22180 or ECPG_RS19300 or (ECPG_RS10630 or WP_000133582.1) or (ECPG_RS01700 or ECPG_RS19300) | -
Hydrolysis of L-alanylglycine | L-alanylglycine + H2O <=> L-alanine + Glycine | cytosol | 3.4.11.23 | (ECPG_RS00260 or WP_001018194.1) or ECPG_RS01860 or ECPG_RS11270 or ECPG_RS18590 or ECPG_RS22180 or ECPG_RS19300 or (WP_000133582.1 or ECPG_RS10630) or (ECPG_RS19300 or ECPG_RS01700) | -
Hydrolysis of L-alanyl-L-histidine | L-alanyl-L-histidine + H2O <=> L-alanine + L-histidine | cytosol | 3.4.11.23 | (ECPG_RS00260 or WP_001018194.1) or ECPG_RS01860 or ECPG_RS11270 or ECPG_RS18590 or ECPG_RS22180 or ECPG_RS19300 or (WP_000133582.1 or ECPG_RS10630) or (ECPG_RS01700 or ECPG_RS19300) | -
Hydrolysis of L-alanyl-L-leucine | L-alanyl-L-leucine + H2O <=> L-alanine + L-leucine | cytosol | 3.4.11.23 | (ECPG_RS00260 or WP_001018194.1) or ECPG_RS01860 or ECPG_RS11270 or ECPG_RS18590 or ECPG_RS22180 or ECPG_RS19300 or (WP_000133582.1 or ECPG_RS10630) or (ECPG_RS19300 or ECPG_RS01700) | -
Hydrolysis of L-alanyl-L-threonine | L-alanyl-L-threonine + H2O <=> L-alanine + L-threonine | cytosol | 3.4.11.23 | (ECPG_RS00260 or WP_001018194.1) or ECPG_RS01860 or ECPG_RS11270 or ECPG_RS18590 or ECPG_RS22180 or ECPG_RS19300 or (ECPG_RS10630 or WP_000133582.1) or (ECPG_RS19300 or ECPG_RS01700) | -
Hydrolysis of L-methionyl-L-alanine | H2O + L-methionyl-L-alanine <=> L-alanine + L-methionine | cytosol | 3.4.11.23 | (WP_001018194.1 or ECPG_RS00260) or ECPG_RS01860 or ECPG_RS11270 or ECPG_RS18590 or ECPG_RS22180 or ECPG_RS19300 or (ECPG_RS10630 or WP_000133582.1) or (ECPG_RS19300 or ECPG_RS01700) | -
Hydrolysis of Glycyl-L-methionine | Glycyl-L-methionine + H2O <=> Glycine + L-methionine | cytosol | 3.4.11.23 | (ECPG_RS00260 or WP_001018194.1) or ECPG_RS01860 or ECPG_RS11270 or ECPG_RS18590 or ECPG_RS22180 or ECPG_RS19300 or (WP_000133582.1 or ECPG_RS10630) or (ECPG_RS19300 or ECPG_RS01700) | -
Hydrolysis of Glycyl-L-asparagine | Glycyl-L-asparagine + H2O <=> L-asparagine + Glycine | cytosol | 3.4.11.23 | (ECPG_RS00260 or WP_001018194.1) or ECPG_RS01860 or ECPG_RS11270 or ECPG_RS18590 or ECPG_RS22180 or ECPG_RS19300 or (WP_000133582.1 or ECPG_RS10630) or (ECPG_RS01700 or ECPG_RS19300) | -
Hydrolysis of Glycyl-L-aspartate | Glycyl-L-aspartate + H2O <=> L-aspartate + Glycine | cytosol | 3.4.11.23 | (WP_001018194.1 or ECPG_RS00260) or ECPG_RS01860 or ECPG_RS11270 or ECPG_RS18590 or ECPG_RS22180 or ECPG_RS19300 or (ECPG_RS10630 or WP_000133582.1) or (ECPG_RS01700 or ECPG_RS19300) | -
Hydrolysis of Glycyl-L-glutamine | Glycyl-L-glutamine + H2O <=> L-glutamine + Glycine | cytosol | 3.4.11.23 | (WP_001018194.1 or ECPG_RS00260) or ECPG_RS01860 or ECPG_RS11270 or ECPG_RS18590 or ECPG_RS22180 or ECPG_RS19300 or (ECPG_RS10630 or WP_000133582.1) or (ECPG_RS01700 or ECPG_RS19300) | -
Hydrolysis of Glycyl-L-glutamate | Glycyl-L-glutamate + H2O <=> L-glutamate + Glycine | cytosol | 3.4.11.23 | (WP_001018194.1 or ECPG_RS00260) or ECPG_RS01860 or ECPG_RS11270 or ECPG_RS18590 or ECPG_RS22180 or ECPG_RS19300 or (WP_000133582.1 or ECPG_RS10630) or (ECPG_RS01700 or ECPG_RS19300) | -
Hydrolysis of Glycylleucine | Glycylleucine + H2O <=> Glycine + L-leucine | cytosol | 3.4.11.2 | (ECPG_RS00260 or WP_001018194.1) or ECPG_RS01860 or ECPG_RS11270 or ECPG_RS18590 or ECPG_RS22180 or ECPG_RS19300 or (WP_000133582.1 or ECPG_RS10630) or (ECPG_RS01700 or ECPG_RS19300) | -
Hydrolysis of Glycylphenylalanine | Glycylphenylalanine + H2O <=> Glycine + L-phenylalanine | cytosol | 3.4.11.2 | (ECPG_RS00260 or WP_001018194.1) or ECPG_RS01860 or ECPG_RS11270 or ECPG_RS18590 or ECPG_RS22180 or ECPG_RS19300 or (WP_000133582.1 or ECPG_RS10630) or (ECPG_RS01700 or ECPG_RS19300) | -
Hydrolysis of Prolylglycine | Glycylproline + H2O <=> Glycine + L-proline | cytosol | 3.4.13.18 | (WP_001018194.1 or ECPG_RS00260) or ECPG_RS01860 or ECPG_RS11270 or ECPG_RS18590 or ECPG_RS22180 or ECPG_RS19300 or (WP_000133582.1 or ECPG_RS10630) or (ECPG_RS19300 or ECPG_RS01700) | -
Hydrolysis of Glycyl-L-tyrosine | Glycyl-L-tyrosine + H2O <=> Glycine + L-tyrosine | cytosol | 3.4.11.23 | (ECPG_RS00260 or WP_001018194.1) or ECPG_RS01860 or ECPG_RS11270 or ECPG_RS18590 or ECPG_RS22180 or ECPG_RS19300 or (WP_000133582.1 or ECPG_RS10630) or (ECPG_RS19300 or ECPG_RS01700) | -
Gly-Cys aminopeptidase | Gly-Cys + H2O => L-cysteine + Glycine | cytosol | - | (ECPG_RS00260 or WP_001018194.1) or ECPG_RS01860 or ECPG_RS11270 or ECPG_RS18590 or ECPG_RS22180 or ECPG_RS19300 or (ECPG_RS10630 or WP_000133582.1) or (ECPG_RS01700 or ECPG_RS19300) | -

Genes: WP_001018194.1, ECPG_RS00260, ECPG_RS01860, ECPG_RS11270, ECPG_RS18590, ECPG_RS22180, ECPG_RS19300, WP_000133582.1, ECPG_RS10630, ECPG_RS01700

Subsystem: Peptide metabolism